One subsystem of Path2Models BMID000000141581, a genome-scale metabolic model of Methanothermobacter thermautotrophicus (strain ATCC 29096 / DSM 1053 / JCM 10044 / NBRC 100330 / Delta H): 5 reactions and 3 genes.
The model assigns no subsystems; reactions are grouped by the KEGG pathway of their KEGG reaction, so a group may be only a fragment of its pathway. Arrows are two-way because the pipeline did not curate directions.

- glycerone phosphate <-> D-glyceraldehyde 3-phosphate in the intracellular. D-glyceraldehyde-3-phosphate aldose-ketose-isomerase (EC 5.3.1.1), encoded by tpiA.
- beta-D-glucose 6-phosphate(2-) <-> 1D-myo-inositol 3-phosphate(2-) in the intracellular. 1D-myo-inositol-3-phosphate lyase (isomerizing) (EC 5.5.1.4), encoded by MTH_RS05245.
- H2O + 1D-myo-inositol 3-phosphate(2-) <-> myo-inositol + phosphate in the intracellular. 1D-myo-Inositol 3-phosphate phosphohydrolase (EC 3.1.3.25), encoded by MTH_RS04110.
- H2O + 1D-myo-inositol 4-phosphate(2-) <-> myo-inositol + phosphate in the intracellular. 1D-myo-Inositol 4-phosphate phosphohydrolase (EC 3.1.3.25), encoded by MTH_RS04110.
- H2O + 1D-myo-inositol 1-phosphate(2-) <-> myo-inositol + phosphate in the intracellular. 1D-myo-Inositol 1-phosphate phosphohydrolase (EC 3.1.3.25), encoded by MTH_RS04110.

Subsystem: Inositol phosphate metabolism